A KEGG organism pathway
Organism: Thalassotalea sp. LPB0316 (Prokaryotes > Bacteria > other Gammaproteobacteria > Thalassotalea)
Projected from a reference pathway through KEGG orthologs, so not all of it need apply to this organism.

Reactions
* 2-Hydroxymuconate semialdehyde => 2-Hydroxymuconate. 2-Hydroxymuconate semialdehyde + NAD+ + H2O <=> 2-Hydroxymuconate + NADH + H+ (R02762, EC 1.2.1.85). Catalysed by aminomuconate-semialdehyde/2-hydroxymuconate-6-semialdehyde dehydrogenase: LP316_08945.
* 2-Hydroxy-5-methyl-cis,cis-muconic semialdehyde => 2-Hydroxy-5-methyl-cis,cis-muconate. 2-Hydroxy-5-methyl-cis,cis-muconic semialdehyde + NAD+ + H2O <=> 2-Hydroxy-5-methyl-cis,cis-muconate + NADH + H+ (R05353, EC 1.2.1.85). Catalysed by aminomuconate-semialdehyde/2-hydroxymuconate-6-semialdehyde dehydrogenase: LP316_08945.
* Phenol => 4-Hydroxybenzoate. 4-Hydroxybenzoate <=> Phenol + CO2 (R01238, EC 4.1.1.61). Catalysed by flavin prenyltransferase: LP316_01870.
* 1-Hydroxymethylnaphthalene => 1-Naphthaldehyde. 1-Hydroxymethylnaphthalene + NAD+ <=> 1-Naphthaldehyde + NADH + H+ (R06917, EC 1.1.1.1). Catalysed by S-(hydroxymethyl)glutathione dehydrogenase / alcohol dehydrogenase: LP316_11815.
* (2-Naphthyl)methanol => 2-Naphthaldehyde. (2-Naphthyl)methanol + NAD+ <=> 2-Naphthaldehyde + NADH + H+ (R06927, EC 1.1.1.1). Catalysed by S-(hydroxymethyl)glutathione dehydrogenase / alcohol dehydrogenase: LP316_11815.

Name of this pathway: Degradation of aromatic compounds - Thalassotalea sp. LPB0316
KEGG pathway thab01220
Class: Pathway map
